Pyrimidine metabolism in Streptococcus pneumoniae (strain Taiwan19F-14)
Subsystem of Path2Models BMID000000141024, a genome-scale metabolic model of Streptococcus pneumoniae (strain Taiwan19F-14). It holds 67 reactions and 72 genes.
The model assigns no subsystems; reactions are grouped by the KEGG pathway of their KEGG reaction, so a group may be only a fragment of its pathway. Arrows are two-way because the pipeline did not curate directions.

- UDP + ADP <=> ATP + UMP(2-) in the intracellular. ATP:UMP phosphotransferase (EC 2.7.4.14, 2.7.4.22, 2.7.4.25, 2.7.4.4), encoded by SPT_1260 or SPT_1543 or MetaCyc_GI07_1225_MONOMER or MetaCyc_GI07_1504_MONOMER.
- uracil + 5-phosphoribosyl diphosphate <=> diphosphate(3-) + UMP(2-) in the intracellular. UMP:diphosphate phospho-alpha-D-ribosyltransferase (EC 2.4.2.9), encoded by SPT_0760 or SPT_0949 or MetaCyc_GI07_749_MONOMER or MetaCyc_GI07_927_MONOMER.
- orotate + 5-phosphoribosyl diphosphate <=> diphosphate(3-) + orotidine 5'-phosphate(3-) in the intracellular. Orotidine-5'-phosphate:diphosphate phospho-alpha-D-ribosyl-transferase (EC 2.4.2.10), encoded by SPT_0714 or MetaCyc_GI07_705_MONOMER.
- H(+) + orotidine 5'-phosphate(3-) <=> CO(2) + UMP(2-) in the intracellular. orotidine-5'-phosphate carboxy-lyase (UMP-forming) (EC 4.1.1.23), encoded by SPT_0713 or MetaCyc_GI07_704_MONOMER or MetaCyc_GI07_1976_MONOMER.
- H(+) + ADP + UMP(2-) <=> uridine + ATP in the intracellular. ATP:uridine 5'-phosphotransferase (EC 2.7.1.48), encoded by SPT_1018 or MetaCyc_GI07_992_MONOMER.
- 2 H(+) + UDP + UMP(2-) <=> UTP (3-) + uridine in the intracellular. UTP:uridine 5'-phosphotransferase (EC 2.7.1.48), encoded by SPT_1018.
- H(+) + uridine + GTP <=> H(+) + GDP(2-) + UMP(2-) in the intracellular. GTP:uridine 5'-phosphotransferase (EC 2.7.1.48), encoded by SPT_1018 or MetaCyc_GI07_992_MONOMER.
- H(+) + cytidine + GTP <=> H(+) + GDP(2-) + CMP in the intracellular. GTP:cytidine 5'-phosphotransferase (EC 2.7.1.-, 2.7.1.48), encoded by SPT_1018.
- 2 H(+) + UMP(2-) + IDP <=> uridine + ITP(3-) in the intracellular. ITP:uridine 5'-phosphotransferase (EC 2.7.1.48), encoded by SPT_1018.
- 2 H(+) + CMP + IDP <=> cytidine + ITP(3-) in the intracellular. ITP:cytidine 5'-phosphotransferase (EC 2.7.1.48), encoded by SPT_1018.
- H(+) + CMP + ADP <=> ATP + cytidine in the intracellular. ATP:cytidine 5'-phosphotransferase (EC 2.7.1.-, 2.7.1.48, 2.7.1.76), encoded by SPT_1018.
- 2 H(+) + UDP + CMP <=> UTP (3-) + cytidine in the intracellular. UTP:cytidine 5'-phosphotransferase (EC 2.7.1.48), encoded by SPT_1018.
- H(+) + CMP + dADP <=> dATP + cytidine in the intracellular. dATP:cytidine 5'-phosphotransferase (EC 2.7.1.48), encoded by SPT_1018.
- 2 H(+) + CMP + dGDP <=> cytidine + dGTP(3-) in the intracellular. dGTP:cytidine 5'-phosphotransferase (EC 2.7.1.48), encoded by SPT_1018.
- 2 H(+) + dTDP + CMP <=> cytidine + dTTP(3-) in the intracellular. dTTP:cytidine 5'-phosphotransferase (EC 2.7.1.48), encoded by SPT_1018.
- 2 H(+) + CMP + dCDP <=> cytidine + dCTP(3-) in the intracellular. dCTP:cytidine 5'-phosphotransferase (EC 2.7.1.48), encoded by SPT_1018.
- 2 H(+) + CMP + dUDP <=> cytidine + dUTP(3-) in the intracellular. dUTP:cytidine 5'-phosphotransferase (EC 2.7.1.48), encoded by SPT_1018.
- H(+) + H2O + cytidine <=> NH4(+) + uridine in the intracellular. Cytidine aminohydrolase (EC 3.5.4.5), encoded by SPT_1359 or MetaCyc_GI07_2025_MONOMER or MetaCyc_GI07_1324_MONOMER.
- 2 H(+) + CTP(3-) + ADP + phosphate <=> UTP (3-) + NH4(+) + ATP in the intracellular. UTP:ammonia ligase (ADP-forming) (EC 6.3.4.2), encoded by SPT_0533.
- H(+) + H2O + dCMP(2-) <=> NH4(+) + dUMP in the intracellular. dCMP aminohydrolase (EC 3.5.4.12, 3.5.4.14), encoded by SPT_0759 or MetaCyc_GI07_2025_MONOMER.
- H2O + dUTP(3-) <=> H(+) + diphosphate(3-) + dUMP in the intracellular. dUTP nucleotidohydrolase (EC 3.6.1.19, 3.6.1.23), encoded by SPT_0061 or SPT_1797 or MetaCyc_GI07_61_MONOMER.
- dUDP + ADP <=> dUMP + ATP in the intracellular. ATP:dUMP phosphotransferase (EC 2.7.4.14, 2.7.4.22, 2.7.4.25, 2.7.4.4, 2.7.4.9, 2.7.4.-), encoded by SPT_1265.
- H(+) + dUMP + ADP <=> ATP + 2'-deoxyuridine in the intracellular. ATP:deoxyuridine 5'-phosphotransferase (EC 2.7.1.21, 2.7.1.76), encoded by SPT_1071 or MetaCyc_GI07_1045_MONOMER.
- H(+) + H2O + 2'-deoxycytidine <=> NH4(+) + 2'-deoxyuridine in the intracellular. Deoxycytidine aminohydrolase (EC 3.5.4.14, 3.5.4.5), encoded by SPT_1359.
- 2'-deoxyuridine + phosphate <=> uracil + 2-deoxy-alpha-D-ribose 1-phosphate(2-) in the intracellular. deoxyuridine:orthophosphate 2-deoxy-D-ribosyltransferase (EC 2.4.2.1, 2.4.2.2, 2.4.2.23, 2.4.2.4), encoded by SPT_1367 or SPT_1371 or MetaCyc_GI07_1326_MONOMER.
- thymidine + phosphate <=> thymine + 2-deoxy-alpha-D-ribose 1-phosphate(2-) in the intracellular. thymidine:phosphate deoxy-alpha-D-ribosyltransferase (EC 2.4.2.2, 2.4.2.4), encoded by MetaCyc_GI07_1326_MONOMER.
- uridine + phosphate <=> uracil + alpha-D-ribose 1-phosphate(2-) in the intracellular. Uridine:phosphate alpha-D-ribosyltransferase (EC 2.4.2.2, 2.4.2.3), encoded by MetaCyc_GI07_1326_MONOMER.
- cytidine + phosphate <=> alpha-D-ribose 1-phosphate(2-) + cytosine in the intracellular. Cytidine:orthophosphate alpha-D-ribosyltransferase (EC 2.4.2.2), encoded by SPT_1361.
- H2O + cytidine <=> beta-D-ribose + cytosine in the intracellular. Cytidine ribohydrolase (EC 3.2.2.1, 3.2.2.3, 3.2.2.8), encoded by SPT_1361.
- H(+) + H2O + cytosine <=> NH4(+) + uracil in the intracellular. Cytosine aminohydrolase (EC 3.5.4.1), no gene assigned.
- H(+) + H2O + dCTP(3-) <=> NH4(+) + dUTP(3-) in the intracellular. dCTP aminohydrolase (EC 3.5.4.13, 3.5.4.14), encoded by MetaCyc_GI07_61_MONOMER.
- 2 H(+) + dUDP + UMP(2-) <=> uridine + dUTP(3-) in the intracellular. dUTP:uridine 5'-phosphotransferase (EC 2.7.1.48), encoded by SPT_1018.
- thioredoxin disulfide + H2O + dUTP(3-) <=> UTP (3-) + thioredoxin in the intracellular. 2'-Deoxyuridine 5'-triphosphate:oxydized-thioredoxin 2'-oxidoreductase (EC 1.17.4.2), encoded by SPT_0249.
- thioredoxin + UDP <=> thioredoxin disulfide + H2O + dUDP in the intracellular. 2'-Deoxyuridine 5'-diphosphate:oxidized-thioredoxin 2'-oxidoreductase (EC 1.17.4.1), encoded by SPT_1043 or SPT_1044 or MetaCyc_GI07_1017_MONOMER or MetaCyc_GI07_1018_MONOMER.
- H(+) + ATP + dUDP <=> dUTP(3-) + ADP in the intracellular. ATP:dUDP phosphotransferase (EC 2.7.4.6), encoded by SPT_1936.
- H(+) + thioredoxin disulfide + NADPH <=> thioredoxin + NADP(+) in the intracellular. NADPH:oxidized-thioredoxin oxidoreductase (EC 1.6.4.5, 1.8.1.9), encoded by SPT_0817 or SPT_1503 or MetaCyc_GI07_1464_MONOMER or MetaCyc_GI07_803_MONOMER.
- thioredoxin + CTP(3-) <=> thioredoxin disulfide + H2O + dCTP(3-) in the intracellular. 2'-Deoxyuridine 5'-triphosphate:oxydized-thioredoxin 2'-oxidoreductase (EC 1.17.4.2), encoded by SPT_0249.
- 2 H(+) + dCDP + UMP(2-) <=> uridine + dCTP(3-) in the intracellular. dCTP:uridine 5'-phosphotransferase (EC 2.7.1.48), encoded by SPT_1018.
- H(+) + ATP + dCDP <=> dCTP(3-) + ADP in the intracellular. ATP:dCDP phosphotransferase (EC 2.7.4.6), encoded by SPT_1936 or MetaCyc_GI07_1882_MONOMER.
- diphosphate(3-) + DNA <=> dCTP(3-) + DNA in the intracellular. Deoxycytidine triphosphate:DNA deoxynucleotidyltransferase (DNA-directed) (EC 2.7.7.7), encoded by SPT_0002 or SPT_0070 or SPT_0319 or SPT_0778 or SPT_1211 or SPT_1264 or SPT_1304 or SPT_1336.
- diphosphate(3-) + DNA <=> dTTP(3-) + DNA in the intracellular. deoxythymidine triphosphate:DNA deoxynucleotidyltransferase (DNA-directed) (EC 2.7.7.7), encoded by SPT_0002 or SPT_0070 or SPT_0319 or SPT_0778 or SPT_1211 or SPT_1264 or SPT_1304 or SPT_1336.
- 2 H(+) + dTDP + UMP(2-) <=> uridine + dTTP(3-) in the intracellular. dTTP:uridine 5'-phosphotransferase (EC 2.7.1.48), encoded by SPT_1018.
- H(+) + dTDP + ATP <=> dTTP(3-) + ADP in the intracellular. ATP:dTDP phosphotransferase (EC 2.7.4.6), encoded by SPT_1936 or MetaCyc_GI07_1882_MONOMER.
- H(+) + dADP + UMP(2-) <=> dATP + uridine in the intracellular. dATP:uridine 5'-phosphotransferase (EC 2.7.1.48), encoded by SPT_1018.
- 2 H(+) + dGDP + UMP(2-) <=> uridine + dGTP(3-) in the intracellular. dGTP:uridine 5'-phosphotransferase (EC 2.7.1.48), encoded by SPT_1018.
- thioredoxin + CDP <=> thioredoxin disulfide + H2O + dCDP in the intracellular. 2'-Deoxycytidine diphosphate:oxidized-thioredoxin 2'-oxidoreductase (EC 1.17.4.1), encoded by SPT_1043 or SPT_1044.
- dCDP + ADP <=> dCMP(2-) + ATP in the intracellular. ATP:dCMP phosphotransferase (EC 2.7.4.14, 2.7.4.25, 2.7.4.-), encoded by SPT_1543 or MetaCyc_GI07_1504_MONOMER.
- H2O + dCDP <=> H(+) + dCMP(2-) + phosphate in the intracellular. dCDP nucleotidohydrolase (EC 3.6.1.12, 3.6.1.15, 3.6.1.19, 3.6.1.6, 3.6.1.9), encoded by SPT_1543.
- diphosphate(3-) + A 3'-phosphopolynucleotide <=> UTP (3-) + A 3'-phosphopolynucleotide in the intracellular. UTP:RNA uridylyltransferase (EC 2.7.7.48, 2.7.7.52, 2.7.7.6), encoded by SPT_0282 or SPT_0532 or SPT_1675 or SPT_1937 or SPT_1938.
- UDP + A 3'-phosphopolynucleotide <=> A 3'-phosphopolynucleotide + phosphate in the intracellular. polyribonucleotide:phosphate uridylyltransferase (EC 2.7.7.8), encoded by SPT_0617.
- A 3'-phosphopolynucleotide + CTP(3-) <=> diphosphate(3-) + A 3'-phosphopolynucleotide in the intracellular. CTP:RNA cytidylyltransferase (DNA-directed) (EC 2.7.7.48, 2.7.7.6), encoded by SPT_0282 or SPT_0532 or SPT_1675 or SPT_1937 or SPT_1938.
- CDP + A 3'-phosphopolynucleotide <=> A 3'-phosphopolynucleotide + phosphate in the intracellular. polyribonucleotide:phosphate cytidylyltransferase (EC 2.7.7.8), encoded by SPT_0617.
- H(+) + diphosphate(3-) + UMP(2-) <=> UTP (3-) + H2O in the intracellular. Uridine triphosphate pyrophosphohydrolase (EC 3.1.3.31, 3.1.4.1, 3.6.1.19, 3.6.1.23, 3.6.1.8, 3.6.1.9), encoded by SPT_1797.
- H(+) + UDP + ATP <=> UTP (3-) + ADP in the intracellular. ATP:UDP phosphotransferase (EC 2.7.4.6), encoded by SPT_1936 or MetaCyc_GI07_1882_MONOMER.
- 2 H(+) + CTP(3-) + ADP + L-glutamate + phosphate <=> UTP (3-) + H2O + ATP + L-glutamine zwitterion in the intracellular. UTP:L-glutamine amido-ligase (ADP-forming) (EC 6.3.4.2), encoded by SPT_0533 or MetaCyc_GI07_527_MONOMER.
- H2O + 2 ATP + L-glutamine zwitterion + bicarbonate <=> 2 H(+) + carbamoyl phosphate(2-) + 2 ADP + L-glutamate + phosphate in the intracellular. hydrogen-carbonate:L-glutamine amido-ligase (ADP-forming, carbamate-phosphorylating) (EC 6.3.5.5), encoded by SPT_0951 or SPT_0952 or MetaCyc_GI07_1281_MONOMER or MetaCyc_GI07_929_MONOMER or MetaCyc_GI07_930_MONOMER.
- H(+) + N-carbamoyl-L-aspartate(2-) + phosphate <=> carbamoyl phosphate(2-) + L-aspartate(1-) in the intracellular. carbamoyl-phosphate:L-aspartate carbamoyltransferase (EC 2.1.3.2), encoded by SPT_0950 or MetaCyc_GI07_928_MONOMER.
- (6R)-5,10-methylenetetrahydrofolate + dUMP <=> dTMP + dihydrofolate(2-) in the intracellular. 5,10-Methylenetetrahydrofolate:dUMP C-methyltransferase (EC 2.1.1.45), encoded by SPT_0693 or MetaCyc_GI07_684_MONOMER.
- dTDP + ADP <=> dTMP + ATP in the intracellular. ATP:dTMP phosphotransferase (EC 2.7.4.12, 2.7.4.9), encoded by SPT_1265 or MetaCyc_GI07_1230_MONOMER.
- H(+) + dTMP + ADP <=> ATP + thymidine in the intracellular. ATP:thymidine 5'-phosphotransferase (EC 2.7.1.21), encoded by SPT_1071 or MetaCyc_GI07_1045_MONOMER.
- orotate + succinate(2-) <=> (S)-dihydroorotate + fumarate(2-) in the intracellular. (S)-dihydroorotate:fumarate oxidoreductase (EC 1.3.98.1), encoded by SPT_0777 or SPT_1239.
- H2O + (S)-dihydroorotate <=> H(+) + N-carbamoyl-L-aspartate(2-) in the intracellular. (S)-dihydroorotate amidohydrolase (EC 3.5.2.3), encoded by SPT_1192 or MetaCyc_GI07_1159_MONOMER.
- orotate + a quinol <=> a quinone + (S)-dihydroorotate in the intracellular. (S)-dihydroorotate:quinone oxidoreductase (EC 1.3.5.2), encoded by SPT_0777 or SPT_1239.
- H(+) + NADH(2-) + orotate <=> (S)-dihydroorotate + NAD(+) in the intracellular. (S)-dihydroorotate:NAD+ oxidoreductase (EC 1.3.1.14, 1.3.3.2, 1.3.99.11), encoded by SPT_0777 or SPT_1239 or MetaCyc_GI07_1206_MONOMER or MetaCyc_GI07_1207_MONOMER.
- H(+) + CDP + ATP <=> CTP(3-) + ADP in the intracellular. ATP:CDP phosphotransferase (EC 2.7.4.3, 2.7.4.6), encoded by SPT_1936 or MetaCyc_GI07_1882_MONOMER.
- H2O + CTP(3-) <=> H(+) + CDP + phosphate in the intracellular. CTP phosphohydrolase (EC 3.1.3.2, 3.1.3.8, 3.1.4.16, 3.1.4.37, 3.6.1.15, 3.6.1.28, 3.6.1.3, 3.6.1.5, 3.6.1.6, 3.6.1.9, 3.6.3.44, 3.6.4.1, 3.6.4.12, 3.6.4.13, 3.6.4.2, 3.6.4.8, 3.6.4.9), no gene assigned.
- CDP + ADP <=> ATP + CMP in the intracellular. ATP:CMP phosphotransferase (EC 2.7.4.14, 2.7.4.25, 2.7.4.3), encoded by SPT_1543 or MetaCyc_GI07_1504_MONOMER.

Genes: SPT_1043, SPT_1044, MetaCyc_GI07_1017_MONOMER, MetaCyc_GI07_1018_MONOMER, SPT_1260, SPT_1543, MetaCyc_GI07_1225_MONOMER, MetaCyc_GI07_1504_MONOMER, SPT_0951, SPT_0952, MetaCyc_GI07_1281_MONOMER, MetaCyc_GI07_929_MONOMER, MetaCyc_GI07_930_MONOMER, SPT_0950, MetaCyc_GI07_928_MONOMER, SPT_1192, MetaCyc_GI07_1159_MONOMER, SPT_0777, SPT_1239, SPT_0714, MetaCyc_GI07_705_MONOMER, SPT_0617, SPT_0282, SPT_0532, SPT_1675, SPT_1937, SPT_1938, SPT_1936, MetaCyc_GI07_1882_MONOMER, SPT_0533, MetaCyc_GI07_527_MONOMER, SPT_0760, SPT_0949, MetaCyc_GI07_749_MONOMER, MetaCyc_GI07_927_MONOMER, SPT_1018, MetaCyc_GI07_992_MONOMER, SPT_1359, MetaCyc_GI07_2025_MONOMER, MetaCyc_GI07_1324_MONOMER, SPT_1361, SPT_0817, SPT_1503, MetaCyc_GI07_1464_MONOMER, MetaCyc_GI07_803_MONOMER, SPT_0249, SPT_0002, SPT_0070, SPT_0319, SPT_0778, SPT_1211, SPT_1264, SPT_1304, SPT_1336, SPT_0759, SPT_0061, SPT_1797, MetaCyc_GI07_61_MONOMER, SPT_1265, SPT_1071, MetaCyc_GI07_1045_MONOMER, SPT_1367, SPT_1371, MetaCyc_GI07_1326_MONOMER, SPT_0693, MetaCyc_GI07_684_MONOMER, MetaCyc_GI07_1230_MONOMER, SPT_0713, MetaCyc_GI07_704_MONOMER, MetaCyc_GI07_1976_MONOMER, MetaCyc_GI07_1206_MONOMER, MetaCyc_GI07_1207_MONOMER